# Taurine and hypotaurine metabolism - Bacillus subtilis QB928
KEGG pathway bsq00430
Organism: Bacillus subtilis QB928 (Prokaryotes > Bacteria > Bacilli > Bacillus)
Genes are placed on KEGG's reference pathway by orthology. The organism may not use every step.
Class: Metabolism > Metabolism of other amino acids

[Phosphate acetyltransferase-acetate kinase pathway, acetyl-CoA => acetate (module M00579, complete in this genome)]
Step 1: Acetyl-CoA <=> Acetyl phosphate. Acetyl-CoA + Orthophosphate <=> CoA + Acetyl phosphate (R00230, EC 2.3.1.8). Catalysed by phosphate acetyltransferase: pta (B657_37660).
Step 2: Acetyl phosphate <=> Acetate. ATP + Acetate <=> ADP + Acetyl phosphate (R00315, EC 2.7.2.1). Catalysed by acetate kinase: ackA (B657_29470).

[Further reactions]
  L-Cysteine => 3-Sulfino-L-alanine. L-Cysteine + Oxygen <=> 3-Sulfino-L-alanine (R00893, EC 1.13.11.20). Catalysed by cysteine dioxygenase: cdoA (B657_31140).
  L-Glutamate => 2-Oxoglutarate. L-Glutamate + NAD+ + H2O <=> 2-Oxoglutarate + Ammonia + NADH + H+ (R00243, EC 1.4.1.2). Catalysed by glutamate dehydrogenase: gudB (B657_22960), rocG (B657_37790).
  Taurine => 5-L-Glutamyl-taurine. (5-L-Glutamyl)-peptide + Taurine <=> Peptide + 5-L-Glutamyl-taurine (R01687, EC 2.3.2.2). Catalysed by gamma-glutamyltranspeptidase / glutathione hydrolase: ggt (B657_18410), ywrD (B657_36100).
  Taurine + Pyruvate <=> Sulfoacetaldehyde + L-Alanine (R05652, EC 2.6.1.77). Catalysed by taurine-pyruvate aminotransferase: yhxA (B657_09260).
  L-Alanine <=> Pyruvate. L-Alanine + NAD+ + H2O <=> Pyruvate + Ammonia + NADH + H+ (R00396, EC 1.4.1.1). Catalysed by alanine dehydrogenase: ald (B657_31930).

[Modules complete in this genome]
  Phosphate acetyltransferase-acetate kinase pathway, acetyl-CoA => acetate (M00579)
